Nicotinate and nicotinamide metabolism in Bifidobacteriaceae bacterium NR016
Subsystem of 2026093.4 (emmamglass/Gardnerella_Pangenome), a genome-scale metabolic model of Bifidobacteriaceae bacterium NR016. It holds 12 reactions and 12 genes.
The model file names no subsystems; reactions are grouped by the subsystem or pathway that their identifiers have in BiGG, VMH, KEGG or MetaCyc, so a group may be only a fragment of its pathway.
Identifiers like poc:NCTC13071_01717 are KEGG genes, often of other species, which seem to stand in for this genome's matching genes.

reaction | equation | compartment | EC | gene rule | PMID
NAD diphosphatase | H2O + NAD -> AMP + 2 H+ + Nicotinamide ribonucleotide | cytosol | 3.6.1.22, 3.6.1.9 | poc:NCTC13071_01717 | -
Nicotinamide-D-ribonucleotide amidohydrolase | Nicotinamide ribonucleotide + H2O <-> NH3 + Nicotinate ribonucleotide | cytosol | 3.5.1.42 | gva:HMPREF0424_1022 | -
Atp:Nicotinamide-Nucleotide Adenylyltransferase, Nucleus | ATP + Nicotinate ribonucleotide -> Deamido-NAD + PPi | cytosol | 2.7.7.1, 2.7.7.18 | mul:MUL_3692 or gva:HMPREF0424_1016 | -
Deamino-NAD+ nucleotidohydrolase | H2O + Deamido-NAD <-> AMP + 2 H+ + Nicotinate ribonucleotide | cytosol | 3.6.1.22, 3.6.1.9 | poc:NCTC13071_01717 | -
Nicotinate Phosphoribosyltransferase | PPi + Nicotinate ribonucleotide <-> Niacin + PRPP | cytosol | 2.4.2.11 | gva:HMPREF0424_0330 or aaxa:NCTC10138_01451 | -
Nicotinamidase | H2O + Nicotinamide <-> NH3 + Niacin | cytosol | 3.5.1.19, 3.5.1.4 | tep:TepRe1_1603 | -
Nicotinate D-ribonucleotide phosphohydrolase | H2O + Nicotinate ribonucleotide -> Nicotinate D-ribonucleoside + Phosphate | cytosol | 3.1.3.5 | bana:BARAN1_0251 | -
Nad(+) Synthase (Glutamine-Hydrolysing) | H2O + ATP + L-Glutamine + Deamido-NAD -> NAD + PPi + AMP + L-Glutamate + 2 H+ | cytosol | 6.3.5.1 | gva:HMPREF0424_0887 | -
Atp:Nicotinamide-Nucleotide Adenylyltransferase, Nucleus | ATP + Nicotinamide ribonucleotide <-> NAD + PPi | cytosol | 2.7.7.1, 2.7.7.18 | mul:MUL_3692 or gva:HMPREF0424_1016 | -
Nicotinamide ribonucleotide phosphohydrolase | H2O + Nicotinamide ribonucleotide <-> N-Ribosylnicotinamide + Phosphate | cytosol | 3.1.3.5 | bana:BARAN1_0251 | -
N-ribosylnicotinamide ribohydrolase | H2O + N-Ribosylnicotinamide -> Nicotinamide + beta-D-Ribofuranose + H+ | cytosol | 3.2.2.-, 3.2.2.1 | gva:HMPREF0424_0577 or gva:HMPREF0424_0319 | -
Rxnbwi-19.X | ATP + NAD <-> NADP + ADP + H+ | cytosol | 2.7.1.23 | gva:HMPREF0424_0680 | -

Genes: gva:HMPREF0424_1022, mul:MUL_3692, gva:HMPREF0424_1016, gva:HMPREF0424_0330, aaxa:NCTC10138_01451, poc:NCTC13071_01717, bana:BARAN1_0251, gva:HMPREF0424_0680, gva:HMPREF0424_0577, gva:HMPREF0424_0319, tep:TepRe1_1603, gva:HMPREF0424_0887